One subsystem of The Consensus Genome-Scale Metabolic Model of Yeast (hongzhonglu/digital_cell_course), a genome-scale metabolic model of Saccharomyces cerevisiae S288C: 200 reactions and 24 genes (part 1 of 2).

1. alcohol dehydrogenase (glycerol, NADP), EC 1.1.1.-, 1.1.1.21
   D-glyceraldehyde + H+ + NADPH → glycerol + NADP(+)  (cytoplasm)
   Genes: YPR1 [YDR368W] or GRE3 [YHR104W]
   Evidence: PMID 12210903

2. glycerol kinase, EC 2.7.1.30
   ATP + glycerol → ADP + glycerol 3-phosphate + H+  (cytoplasm)
   Genes: GUT1 [YHL032C]

3. glycerol-3-phosphatase, EC 3.1.3.21
   glycerol 3-phosphate + H2O → glycerol + phosphate  (cytoplasm)
   Genes: GPP2 [YER062C] or GPP1 [YIL053W]

4. dihydroxyacetone kinase, EC 2.7.1.28, 2.7.1.29
   ATP + glycerone → ADP + dihydroxyacetone phosphate + H+  (cytoplasm)
   Genes: DAK2 [YFL053W] or DAK1 [YML070W]

5. glycerol-3-phosphate acyltransferase (16:0), ER membrane, EC 2.3.1.15, 2.3.1.42
   2 H+ + palmitoyl-CoA + glycerol 3-phosphate → coenzyme A + 1-acyl-sn-glycerol 3-phosphate (16:0)  (endoplasmic reticulum membrane)
   Genes: SCT1 [YBL011W] or GPT2 [YKR067W]
   Evidence: PMID 22345606
   Note: model.S(1281,1000) curated (PR #222)

6. 1-acyl-sn-glycerol-3-phosphate acyltransferase (1-16:0, 2-16:1), ER membrane, EC 2.3.1.23, 2.3.1.51
   palmitoleoyl-CoA(4-) + 1-acyl-sn-glycerol 3-phosphate (16:0) → coenzyme A + phosphatidate (1-16:0, 2-16:1)  (endoplasmic reticulum membrane)
   Genes: ALE1 [YOR175C]
   Evidence: PMID 22345606

7. 1-acyl-sn-glycerol-3-phosphate acyltransferase (1-16:0, 2-18:1), ER membrane, EC 2.3.1.23, 2.3.1.51
   oleoyl-CoA + 1-acyl-sn-glycerol 3-phosphate (16:0) → coenzyme A + phosphatidate (1-16:0, 2-18:1)  (endoplasmic reticulum membrane)
   Genes: SLC1 [YDL052C] or ALE1 [YOR175C]
   Evidence: PMID 22345606

8. glycerol-3-phosphate acyltransferase (16:1), ER membrane, EC 2.3.1.15, 2.3.1.42
   2 H+ + palmitoleoyl-CoA(4-) + glycerol 3-phosphate → coenzyme A + 1-acyl-sn-glycerol 3-phosphate (16:1)  (endoplasmic reticulum membrane)
   Genes: SCT1 [YBL011W] or GPT2 [YKR067W]
   Evidence: PMID 22345606
   Note: model.S(1281,1001) curated (PR #222)

9. 1-acyl-sn-glycerol-3-phosphate acyltransferase (1-16:1, 2-16:1), ER membrane, EC 2.3.1.23, 2.3.1.51
   palmitoleoyl-CoA(4-) + 1-acyl-sn-glycerol 3-phosphate (16:1) → coenzyme A + phosphatidate (1-16:1, 2-16:1)  (endoplasmic reticulum membrane)
   Genes: ALE1 [YOR175C]
   Evidence: PMID 22345606

10. PA phosphatase (1-16:1, 2-16:1), ER membrane, EC 3.1.3.4
   H2O + phosphatidate (1-16:1, 2-16:1) → 2 H+ + phosphate + diglyceride (1-16:1, 2-16:1)  (endoplasmic reticulum membrane)
   Genes: PAH1 [YMR165C]
   Evidence: PMID 22345606
   Note: model.S(1281,1038) curated (PR #222)

11. diacylglycerol acyltransferase (1-16:1, 2-16:1, 3-16:0), ER membrane, EC 2.3.1.20, 2.3.1.22, 2.3.1.26
   palmitoyl-CoA + diglyceride (1-16:1, 2-16:1) → coenzyme A + triglyceride (1-16:1, 2-16:1, 3-16:0)  (endoplasmic reticulum membrane)
   Genes: ARE1 [YCR048W] or ARE2 [YNR019W] or DGA1 [YOR245C]
   Evidence: PMID 22345606

12. diacylglycerol acyltransferase (1-16:1, 2-16:1, 3-16:1), ER membrane, EC 2.3.1.20, 2.3.1.22, 2.3.1.26
   palmitoleoyl-CoA(4-) + diglyceride (1-16:1, 2-16:1) → coenzyme A + triglyceride (1-16:1, 2-16:1, 3-16:1)  (endoplasmic reticulum membrane)
   Genes: ARE1 [YCR048W] or ARE2 [YNR019W] or DGA1 [YOR245C]
   Evidence: PMID 22345606

13. diacylglycerol acyltransferase (1-16:1, 2-16:1, 3-18:0), ER membrane, EC 2.3.1.20, 2.3.1.22, 2.3.1.26
   stearoyl-CoA + diglyceride (1-16:1, 2-16:1) → coenzyme A + triglyceride (1-16:1, 2-16:1, 3-18:0)  (endoplasmic reticulum membrane)
   Genes: ARE1 [YCR048W] or ARE2 [YNR019W] or DGA1 [YOR245C]
   Evidence: PMID 22345606

14. diacylglycerol acyltransferase (1-16:1, 2-16:1, 3-18:1), ER membrane, EC 2.3.1.20, 2.3.1.22, 2.3.1.26
   oleoyl-CoA + diglyceride (1-16:1, 2-16:1) → coenzyme A + triglyceride (1-16:1, 2-16:1, 3-18:1)  (endoplasmic reticulum membrane)
   Genes: ARE1 [YCR048W] or ARE2 [YNR019W] or DGA1 [YOR245C]
   Evidence: PMID 22345606

15. 1-acyl-sn-glycerol-3-phosphate acyltransferase (1-16:1, 2-18:1), ER membrane, EC 2.3.1.23, 2.3.1.51
   oleoyl-CoA + 1-acyl-sn-glycerol 3-phosphate (16:1) → coenzyme A + phosphatidate (1-16:1, 2-18:1)  (endoplasmic reticulum membrane)
   Genes: SLC1 [YDL052C] or ALE1 [YOR175C]
   Evidence: PMID 22345606

16. glycerol-3-phosphate acyltransferase (18:0), ER membrane, EC 2.3.1.15, 2.3.1.42
   2 H+ + stearoyl-CoA + glycerol 3-phosphate → coenzyme A + 1-acyl-sn-glycerol 3-phosphate (18:0)  (endoplasmic reticulum membrane)
   Genes: GPT2 [YKR067W]
   Evidence: PMID 22345606
   Note: model.S(1281,1002) curated (PR #222)

17. 1-acyl-sn-glycerol-3-phosphate acyltransferase (1-18:0, 2-16:1), ER membrane, EC 2.3.1.23, 2.3.1.51
   palmitoleoyl-CoA(4-) + 1-acyl-sn-glycerol 3-phosphate (18:0) → coenzyme A + phosphatidate (1-18:0, 2-16:1)  (endoplasmic reticulum membrane)
   Genes: ALE1 [YOR175C]
   Evidence: PMID 22345606

18. 1-acyl-sn-glycerol-3-phosphate acyltransferase (1-18:0, 2-18:1), ER membrane, EC 2.3.1.23, 2.3.1.51
   oleoyl-CoA + 1-acyl-sn-glycerol 3-phosphate (18:0) → coenzyme A + phosphatidate (1-18:0, 2-18:1)  (endoplasmic reticulum membrane)
   Genes: SLC1 [YDL052C] or ALE1 [YOR175C]
   Evidence: PMID 22345606

19. glycerol-3-phosphate acyltransferase (18:1), ER membrane, EC 2.3.1.15, 2.3.1.42
   2 H+ + oleoyl-CoA + glycerol 3-phosphate → coenzyme A + 1-acyl-sn-glycerol 3-phosphate (18:1)  (endoplasmic reticulum membrane)
   Genes: GPT2 [YKR067W]
   Evidence: PMID 22345606
   Note: model.S(1281,1003) curated (PR #222)

20. 1-acyl-sn-glycerol-3-phosphate acyltransferase (1-18:1, 2-16:1), ER membrane, EC 2.3.1.23, 2.3.1.51
   palmitoleoyl-CoA(4-) + 1-acyl-sn-glycerol 3-phosphate (18:1) → coenzyme A + phosphatidate (1-18:1, 2-16:1)  (endoplasmic reticulum membrane)
   Genes: ALE1 [YOR175C]
   Evidence: PMID 22345606

21. 1-acyl-sn-glycerol-3-phosphate acyltransferase (1-18:1, 2-18:1), ER membrane, EC 2.3.1.23, 2.3.1.51
   oleoyl-CoA + 1-acyl-sn-glycerol 3-phosphate (18:1) → coenzyme A + phosphatidate (1-18:1, 2-18:1)  (endoplasmic reticulum membrane)
   Genes: SLC1 [YDL052C] or ALE1 [YOR175C]
   Evidence: PMID 22345606

22. dihydroxyacetone phosphate acyltransferase (16:0), ER membrane, EC 2.3.1.15, 2.3.1.42
   2 H+ + palmitoyl-CoA + dihydroxyacetone phosphate → coenzyme A + acylglycerone phosphate (16:0)  (endoplasmic reticulum membrane)
   Genes: SCT1 [YBL011W] or GPT2 [YKR067W]
   Evidence: PMID 22345606
   Note: model.S(1281,1004) curated (PR #222)

23. dihydroxyacetone phosphate acyltransferase (16:1), ER membrane, EC 2.3.1.15, 2.3.1.42
   2 H+ + palmitoleoyl-CoA(4-) + dihydroxyacetone phosphate → coenzyme A + acylglycerone phosphate (16:1)  (endoplasmic reticulum membrane)
   Genes: SCT1 [YBL011W] or GPT2 [YKR067W]
   Evidence: PMID 22345606
   Note: model.S(1281,1005) curated (PR #222)

24. dihydroxyacetone phosphate acyltransferase (18:0), ER membrane, EC 2.3.1.15, 2.3.1.42
   2 H+ + stearoyl-CoA + dihydroxyacetone phosphate → coenzyme A + acylglycerone phosphate (18:0)  (endoplasmic reticulum membrane)
   Genes: GPT2 [YKR067W]
   Evidence: PMID 22345606
   Note: model.S(1281,1006) curated (PR #222)

25. dihydroxyacetone phosphate acyltransferase (18:1), ER membrane, EC 2.3.1.15, 2.3.1.42
   2 H+ + oleoyl-CoA + dihydroxyacetone phosphate → coenzyme A + acylglycerone phosphate (18:1)  (endoplasmic reticulum membrane)
   Genes: GPT2 [YKR067W]
   Evidence: PMID 22345606
   Note: model.S(1281,1007) curated (PR #222)

26. glycerol-3-phosphate acyltransferase (16:0), lipid particle, EC 2.3.1.15, 2.3.1.42
   glycerol 3-phosphate [lipid particle] + 2 H+ [endoplasmic reticulum membrane] + palmitoyl-CoA [lipid particle] → coenzyme A [lipid particle] + 1-acyl-sn-glycerol 3-phosphate (16:0) [lipid particle]
   Genes: GPT2 [YKR067W]
   Evidence: PMID 22345606
   Note: model.S(1281,1008) curated (PR #222)

27. 1-acyl-sn-glycerol-3-phosphate acyltransferase (1-16:0, 2-18:1), lipid particle, EC 2.3.1.51, 3.1.1.3
   oleoyl-CoA + 1-acyl-sn-glycerol 3-phosphate (16:0) → coenzyme A + phosphatidate (1-16:0, 2-18:1)  (lipid particle)
   Genes: SLC1 [YDL052C] or TGL4 [YKR089C] or TGL5 [YOR081C]
   Evidence: PMID 22345606

28. glycerol-3-phosphate acyltransferase (16:1), lipid particle, EC 2.3.1.15, 2.3.1.42
   glycerol 3-phosphate [lipid particle] + 2 H+ [endoplasmic reticulum membrane] + palmitoleoyl-CoA(4-) [lipid particle] → coenzyme A [lipid particle] + 1-acyl-sn-glycerol 3-phosphate (16:1) [lipid particle]
   Genes: GPT2 [YKR067W]
   Evidence: PMID 22345606
   Note: model.S(1281,1009) curated (PR #222)

29. 1-acyl-sn-glycerol-3-phosphate acyltransferase (1-16:1, 2-18:1), lipid particle, EC 2.3.1.51, 3.1.1.3
   oleoyl-CoA + 1-acyl-sn-glycerol 3-phosphate (16:1) → coenzyme A + phosphatidate (1-16:1, 2-18:1)  (lipid particle)
   Genes: SLC1 [YDL052C] or TGL4 [YKR089C] or TGL5 [YOR081C]
   Evidence: PMID 22345606

30. glycerol-3-phosphate acyltransferase (18:0), lipid particle, EC 2.3.1.15, 2.3.1.42
   glycerol 3-phosphate [lipid particle] + 2 H+ [endoplasmic reticulum membrane] + stearoyl-CoA [lipid particle] → coenzyme A [lipid particle] + 1-acyl-sn-glycerol 3-phosphate (18:0) [lipid particle]
   Genes: GPT2 [YKR067W]
   Evidence: PMID 22345606
   Note: model.S(1281,1010) curated (PR #222)

31. 1-acyl-sn-glycerol-3-phosphate acyltransferase (1-18:0, 2-18:1), lipid particle, EC 2.3.1.51, 3.1.1.3
   oleoyl-CoA + 1-acyl-sn-glycerol 3-phosphate (18:0) → coenzyme A + phosphatidate (1-18:0, 2-18:1)  (lipid particle)
   Genes: SLC1 [YDL052C] or TGL4 [YKR089C] or TGL5 [YOR081C]
   Evidence: PMID 22345606

32. glycerol-3-phosphate acyltransferase (18:1), lipid particle, EC 2.3.1.15, 2.3.1.42
   glycerol 3-phosphate [lipid particle] + 2 H+ [endoplasmic reticulum membrane] + oleoyl-CoA [lipid particle] → coenzyme A [lipid particle] + 1-acyl-sn-glycerol 3-phosphate (18:1) [lipid particle]
   Genes: GPT2 [YKR067W]
   Evidence: PMID 22345606
   Note: model.S(1281,1011) curated (PR #222)

33. 1-acyl-sn-glycerol-3-phosphate acyltransferase (1-18:1, 2-18:1), lipid particle, EC 2.3.1.51, 3.1.1.3
   oleoyl-CoA + 1-acyl-sn-glycerol 3-phosphate (18:1) → coenzyme A + phosphatidate (1-18:1, 2-18:1)  (lipid particle)
   Genes: SLC1 [YDL052C] or TGL4 [YKR089C] or TGL5 [YOR081C]
   Evidence: PMID 22345606

34. dihydroxyacetone phosphate acyltransferase (16:0), lipid particle, EC 2.3.1.15, 2.3.1.42
   dihydroxyacetone phosphate + 2 H+ + palmitoyl-CoA → coenzyme A + acylglycerone phosphate (16:0)  (lipid particle)
   Genes: GPT2 [YKR067W]
   Evidence: PMID 22345606
   Note: model.S(605,1012) curated (PR #222)

35. dihydroxyacetone phosphate acyltransferase (16:1), lipid particle, EC 2.3.1.15, 2.3.1.42
   dihydroxyacetone phosphate + 2 H+ + palmitoleoyl-CoA(4-) → coenzyme A + acylglycerone phosphate (16:1)  (lipid particle)
   Genes: GPT2 [YKR067W]
   Evidence: PMID 22345606
   Note: model.S(605,1013) curated (PR #222)

36. dihydroxyacetone phosphate acyltransferase (18:0), lipid particle, EC 2.3.1.15, 2.3.1.42
   dihydroxyacetone phosphate + 2 H+ + stearoyl-CoA → coenzyme A + acylglycerone phosphate (18:0)  (lipid particle)
   Genes: GPT2 [YKR067W]
   Evidence: PMID 22345606
   Note: model.S(605,1014) curated (PR #222)

37. dihydroxyacetone phosphate acyltransferase (18:1), lipid particle, EC 2.3.1.15, 2.3.1.42
   dihydroxyacetone phosphate + 2 H+ + oleoyl-CoA → coenzyme A + acylglycerone phosphate (18:1)  (lipid particle)
   Genes: GPT2 [YKR067W]
   Evidence: PMID 22345606
   Note: model.S(605,1015) curated (PR #222)

38. diacylglycerol acyltransferase (1-16:0, 2-16:1, 3-16:0), ER membrane, EC 2.3.1.20, 2.3.1.22, 2.3.1.26
   palmitoyl-CoA + diglyceride (1-16:0, 2-16:1) → coenzyme A + triglyceride (1-16:0, 2-16:1, 3-16:0)  (endoplasmic reticulum membrane)
   Genes: ARE1 [YCR048W] or ARE2 [YNR019W] or DGA1 [YOR245C]
   Evidence: PMID 22345606

39. diacylglycerol acyltransferase (1-16:0, 2-18:1, 3-16:0), ER membrane, EC 2.3.1.20, 2.3.1.22, 2.3.1.26
   palmitoyl-CoA + diglyceride (1-16:0, 2-18:1) → coenzyme A + triglyceride (1-16:0, 2-18:1, 3-16:0)  (endoplasmic reticulum membrane)
   Genes: ARE1 [YCR048W] or ARE2 [YNR019W] or DGA1 [YOR245C]
   Evidence: PMID 22345606

40. diacylglycerol acyltransferase (1-16:1, 2-18:1, 3-16:0), ER membrane, EC 2.3.1.20, 2.3.1.22, 2.3.1.26
   palmitoyl-CoA + diglyceride (1-16:1, 2-18:1) → coenzyme A + triglyceride (1-16:1, 2-18:1, 3-16:0)  (endoplasmic reticulum membrane)
   Genes: ARE1 [YCR048W] or ARE2 [YNR019W] or DGA1 [YOR245C]
   Evidence: PMID 22345606

41. diacylglycerol acyltransferase (1-18:0, 2-16:1, 3-16:0), ER membrane, EC 2.3.1.20, 2.3.1.22, 2.3.1.26
   palmitoyl-CoA + diglyceride (1-18:0, 2-16:1) → coenzyme A + triglyceride (1-18:0, 2-16:1, 3-16:0)  (endoplasmic reticulum membrane)
   Genes: ARE1 [YCR048W] or ARE2 [YNR019W] or DGA1 [YOR245C]
   Evidence: PMID 22345606

42. diacylglycerol acyltransferase (1-18:0, 2-18:1, 3-16:0), ER membrane, EC 2.3.1.20, 2.3.1.22, 2.3.1.26
   palmitoyl-CoA + diglyceride (1-18:0, 2-18:1) → coenzyme A + triglyceride (1-18:0, 2-18:1, 3-16:0)  (endoplasmic reticulum membrane)
   Genes: ARE1 [YCR048W] or ARE2 [YNR019W] or DGA1 [YOR245C]
   Evidence: PMID 22345606

43. diacylglycerol acyltransferase (1-18:1, 2-16:1, 3-16:0), ER membrane, EC 2.3.1.20, 2.3.1.22, 2.3.1.26
   palmitoyl-CoA + diglyceride (1-18:1, 2-16:1) → coenzyme A + triglyceride (1-18:1, 2-16:1, 3-16:0)  (endoplasmic reticulum membrane)
   Genes: ARE1 [YCR048W] or ARE2 [YNR019W] or DGA1 [YOR245C]
   Evidence: PMID 22345606

44. diacylglycerol acyltransferase (1-18:1, 2-18:1, 3-16:0), ER membrane, EC 2.3.1.20, 2.3.1.22, 2.3.1.26
   palmitoyl-CoA + diglyceride (1-18:1, 2-18:1) → coenzyme A + triglyceride (1-18:1, 2-18:1, 3-16:0)  (endoplasmic reticulum membrane)
   Genes: ARE1 [YCR048W] or ARE2 [YNR019W] or DGA1 [YOR245C]
   Evidence: PMID 22345606

45. diacylglycerol acyltransferase (1-16:0, 2-16:1, 3-16:1), ER membrane, EC 2.3.1.20, 2.3.1.22, 2.3.1.26
   palmitoleoyl-CoA(4-) + diglyceride (1-16:0, 2-16:1) → coenzyme A + triglyceride (1-16:0, 2-16:1, 3-16:1)  (endoplasmic reticulum membrane)
   Genes: ARE1 [YCR048W] or ARE2 [YNR019W] or DGA1 [YOR245C]
   Evidence: PMID 22345606

46. diacylglycerol acyltransferase (1-16:0, 2-18:1, 3-16:1), ER membrane, EC 2.3.1.20, 2.3.1.22, 2.3.1.26
   palmitoleoyl-CoA(4-) + diglyceride (1-16:0, 2-18:1) → coenzyme A + triglyceride (1-16:0, 2-18:1, 3-16:1)  (endoplasmic reticulum membrane)
   Genes: ARE1 [YCR048W] or ARE2 [YNR019W] or DGA1 [YOR245C]
   Evidence: PMID 22345606

47. diacylglycerol acyltransferase (1-16:1, 2-18:1, 3-16:1), ER membrane, EC 2.3.1.20, 2.3.1.22, 2.3.1.26
   palmitoleoyl-CoA(4-) + diglyceride (1-16:1, 2-18:1) → coenzyme A + triglyceride (1-16:1, 2-18:1, 3-16:1)  (endoplasmic reticulum membrane)
   Genes: ARE1 [YCR048W] or ARE2 [YNR019W] or DGA1 [YOR245C]
   Evidence: PMID 22345606

48. diacylglycerol acyltransferase (1-18:0, 2-16:1, 3-16:1), ER membrane, EC 2.3.1.20, 2.3.1.22, 2.3.1.26
   palmitoleoyl-CoA(4-) + diglyceride (1-18:0, 2-16:1) → coenzyme A + triglyceride (1-18:0, 2-16:1, 3-16:1)  (endoplasmic reticulum membrane)
   Genes: ARE1 [YCR048W] or ARE2 [YNR019W] or DGA1 [YOR245C]
   Evidence: PMID 22345606

49. diacylglycerol acyltransferase (1-18:0, 2-18:1, 3-16:1), ER membrane, EC 2.3.1.20, 2.3.1.22, 2.3.1.26
   palmitoleoyl-CoA(4-) + diglyceride (1-18:0, 2-18:1) → coenzyme A + triglyceride (1-18:0, 2-18:1, 3-16:1)  (endoplasmic reticulum membrane)
   Genes: ARE1 [YCR048W] or ARE2 [YNR019W] or DGA1 [YOR245C]
   Evidence: PMID 22345606

50. diacylglycerol acyltransferase (1-18:1, 2-16:1, 3-16:1), ER membrane, EC 2.3.1.20, 2.3.1.22, 2.3.1.26
   palmitoleoyl-CoA(4-) + diglyceride (1-18:1, 2-16:1) → coenzyme A + triglyceride (1-18:1, 2-16:1, 3-16:1)  (endoplasmic reticulum membrane)
   Genes: ARE1 [YCR048W] or ARE2 [YNR019W] or DGA1 [YOR245C]
   Evidence: PMID 22345606

51. diacylglycerol acyltransferase (1-18:1, 2-18:1, 3-16:1), ER membrane, EC 2.3.1.20, 2.3.1.22, 2.3.1.26
   palmitoleoyl-CoA(4-) + diglyceride (1-18:1, 2-18:1) → coenzyme A + triglyceride (1-18:1, 2-18:1, 3-16:1)  (endoplasmic reticulum membrane)
   Genes: ARE1 [YCR048W] or ARE2 [YNR019W] or DGA1 [YOR245C]
   Evidence: PMID 22345606

52. diacylglycerol acyltransferase (1-16:0, 2-16:1, 3-18:0), ER membrane, EC 2.3.1.20, 2.3.1.22, 2.3.1.26
   stearoyl-CoA + diglyceride (1-16:0, 2-16:1) → coenzyme A + triglyceride (1-16:0, 2-16:1, 3-18:0)  (endoplasmic reticulum membrane)
   Genes: ARE1 [YCR048W] or ARE2 [YNR019W] or DGA1 [YOR245C]
   Evidence: PMID 22345606

53. diacylglycerol acyltransferase (1-16:0, 2-18:1, 3-18:0), ER membrane, EC 2.3.1.20, 2.3.1.22, 2.3.1.26
   stearoyl-CoA + diglyceride (1-16:0, 2-18:1) → coenzyme A + triglyceride (1-16:0, 2-18:1, 3-18:0)  (endoplasmic reticulum membrane)
   Genes: ARE1 [YCR048W] or ARE2 [YNR019W] or DGA1 [YOR245C]
   Evidence: PMID 22345606

54. diacylglycerol acyltransferase (1-16:1, 2-18:1, 3-18:0), ER membrane, EC 2.3.1.20, 2.3.1.22, 2.3.1.26
   stearoyl-CoA + diglyceride (1-16:1, 2-18:1) → coenzyme A + triglyceride (1-16:1, 2-18:1, 3-18:0)  (endoplasmic reticulum membrane)
   Genes: ARE1 [YCR048W] or ARE2 [YNR019W] or DGA1 [YOR245C]
   Evidence: PMID 22345606

55. diacylglycerol acyltransferase (1-18:0, 2-16:1, 3-18:0), ER membrane, EC 2.3.1.20, 2.3.1.22, 2.3.1.26
   stearoyl-CoA + diglyceride (1-18:0, 2-16:1) → coenzyme A + triglyceride (1-18:0, 2-16:1, 3-18:0)  (endoplasmic reticulum membrane)
   Genes: ARE1 [YCR048W] or ARE2 [YNR019W] or DGA1 [YOR245C]
   Evidence: PMID 22345606

56. diacylglycerol acyltransferase (1-18:0, 2-18:1, 3-18:0), ER membrane, EC 2.3.1.20, 2.3.1.22, 2.3.1.26
   stearoyl-CoA + diglyceride (1-18:0, 2-18:1) → coenzyme A + triglyceride (1-18:0, 2-18:1, 3-18:0)  (endoplasmic reticulum membrane)
   Genes: ARE1 [YCR048W] or ARE2 [YNR019W] or DGA1 [YOR245C]
   Evidence: PMID 22345606

57. diacylglycerol acyltransferase (1-18:1, 2-16:1, 3-18:0), ER membrane, EC 2.3.1.20, 2.3.1.22, 2.3.1.26
   stearoyl-CoA + diglyceride (1-18:1, 2-16:1) → coenzyme A + triglyceride (1-18:1, 2-16:1, 3-18:0)  (endoplasmic reticulum membrane)
   Genes: ARE1 [YCR048W] or ARE2 [YNR019W] or DGA1 [YOR245C]
   Evidence: PMID 22345606

58. diacylglycerol acyltransferase (1-18:1, 2-18:1, 3-18:0), ER membrane, EC 2.3.1.20, 2.3.1.22, 2.3.1.26
   stearoyl-CoA + diglyceride (1-18:1, 2-18:1) → coenzyme A + triglyceride (1-18:1, 2-18:1, 3-18:0)  (endoplasmic reticulum membrane)
   Genes: ARE1 [YCR048W] or ARE2 [YNR019W] or DGA1 [YOR245C]
   Evidence: PMID 22345606

59. diacylglycerol acyltransferase (1-16:0, 2-16:1, 3-18:1), ER membrane, EC 2.3.1.20, 2.3.1.22, 2.3.1.26
   oleoyl-CoA + diglyceride (1-16:0, 2-16:1) → coenzyme A + triglyceride (1-16:0, 2-16:1, 3-18:1)  (endoplasmic reticulum membrane)
   Genes: ARE1 [YCR048W] or ARE2 [YNR019W] or DGA1 [YOR245C]
   Evidence: PMID 22345606

60. diacylglycerol acyltransferase (1-16:0, 2-18:1, 3-18:1), ER membrane, EC 2.3.1.20, 2.3.1.22, 2.3.1.26
   oleoyl-CoA + diglyceride (1-16:0, 2-18:1) → coenzyme A + triglyceride (1-16:0, 2-18:1, 3-18:1)  (endoplasmic reticulum membrane)
   Genes: ARE1 [YCR048W] or ARE2 [YNR019W] or DGA1 [YOR245C]
   Evidence: PMID 22345606

61. diacylglycerol acyltransferase (1-16:1, 2-18:1, 3-18:1), ER membrane, EC 2.3.1.20, 2.3.1.22, 2.3.1.26
   oleoyl-CoA + diglyceride (1-16:1, 2-18:1) → coenzyme A + triglyceride (1-16:1, 2-18:1, 3-18:1)  (endoplasmic reticulum membrane)
   Genes: ARE1 [YCR048W] or ARE2 [YNR019W] or DGA1 [YOR245C]
   Evidence: PMID 22345606

62. diacylglycerol acyltransferase (1-18:0, 2-16:1, 3-18:1), ER membrane, EC 2.3.1.20, 2.3.1.22, 2.3.1.26
   oleoyl-CoA + diglyceride (1-18:0, 2-16:1) → coenzyme A + triglyceride (1-18:0, 2-16:1, 3-18:1)  (endoplasmic reticulum membrane)
   Genes: ARE1 [YCR048W] or ARE2 [YNR019W] or DGA1 [YOR245C]
   Evidence: PMID 22345606

63. diacylglycerol acyltransferase (1-18:0, 2-18:1, 3-18:1), ER membrane, EC 2.3.1.20, 2.3.1.22, 2.3.1.26
   oleoyl-CoA + diglyceride (1-18:0, 2-18:1) → coenzyme A + triglyceride (1-18:0, 2-18:1, 3-18:1)  (endoplasmic reticulum membrane)
   Genes: ARE1 [YCR048W] or ARE2 [YNR019W] or DGA1 [YOR245C]
   Evidence: PMID 22345606

64. diacylglycerol acyltransferase (1-18:1, 2-16:1, 3-18:1), ER membrane, EC 2.3.1.20, 2.3.1.22, 2.3.1.26
   oleoyl-CoA + diglyceride (1-18:1, 2-16:1) → coenzyme A + triglyceride (1-18:1, 2-16:1, 3-18:1)  (endoplasmic reticulum membrane)
   Genes: ARE1 [YCR048W] or ARE2 [YNR019W] or DGA1 [YOR245C]
   Evidence: PMID 22345606

65. diacylglycerol acyltransferase (1-18:1, 2-18:1, 3-18:1), ER membrane, EC 2.3.1.20, 2.3.1.22, 2.3.1.26
   oleoyl-CoA + diglyceride (1-18:1, 2-18:1) → coenzyme A + triglyceride (1-18:1, 2-18:1, 3-18:1)  (endoplasmic reticulum membrane)
   Genes: ARE1 [YCR048W] or ARE2 [YNR019W] or DGA1 [YOR245C]
   Evidence: PMID 22345606

66. lysoPA phosphatase (16:0), vacuolar membrane, EC 3.1.3.4, 3.1.3.81
   H2O + 1-acyl-sn-glycerol 3-phosphate (16:0) → phosphate + 2 H+ + 1-monoglyceride (16:0)  (vacuolar membrane)
   Genes: DPP1 [YDR284C]
   Evidence: PMID 22345606
   Note: model.S(1658,1918) curated (PR #222)

67. lysoPA phosphatase (16:1), vacuolar membrane, EC 3.1.3.4, 3.1.3.81
   H2O + 1-acyl-sn-glycerol 3-phosphate (16:1) → phosphate + 2 H+ + 1-monoglyceride (16:1)  (vacuolar membrane)
   Genes: DPP1 [YDR284C]
   Evidence: PMID 22345606
   Note: model.S(1658,1919) curated (PR #222)

68. lysoPA phosphatase (18:0), vacuolar membrane, EC 3.1.3.4, 3.1.3.81
   H2O + 1-acyl-sn-glycerol 3-phosphate (18:0) → phosphate + 2 H+ + 1-monoglyceride (18:0)  (vacuolar membrane)
   Genes: DPP1 [YDR284C]
   Evidence: PMID 22345606
   Note: model.S(1658,1920) curated (PR #222)

69. lysoPA phosphatase (18:1), vacuolar membrane, EC 3.1.3.4, 3.1.3.81
   H2O + 1-acyl-sn-glycerol 3-phosphate (18:1) → phosphate + 2 H+ + 1-monoglyceride (18:1)  (vacuolar membrane)
   Genes: DPP1 [YDR284C]
   Evidence: PMID 22345606
   Note: model.S(1658,1921) curated (PR #222)

70. PC phospholipase A2 (1-16:0, 2-16:1), lipid particle, EC 3.1.1.3
   H2O + phosphatidylcholine (1-16:0, 2-16:1) → H+ + palmitoleate + 1-acylglycerophosphocholine (16:0)  (lipid particle)
   Genes: TGL4 [YKR089C]
   Evidence: PMID 22345606

71. PC phospholipase A2 (1-16:1, 2-16:1), lipid particle, EC 3.1.1.3
   H2O + phosphatidylcholine (1-16:1, 2-16:1) → H+ + palmitoleate + 1-acylglycerophosphocholine (16:1)  (lipid particle)
   Genes: TGL4 [YKR089C]
   Evidence: PMID 22345606

72. PC phospholipase A2 (1-18:0, 2-16:1), lipid particle, EC 3.1.1.3
   H2O + phosphatidylcholine (1-18:0, 2-16:1) → H+ + palmitoleate + 1-acylglycerophosphocholine (18:0)  (lipid particle)
   Genes: TGL4 [YKR089C]
   Evidence: PMID 22345606

73. PC phospholipase A2 (1-18:1, 2-16:1), lipid particle, EC 3.1.1.3
   H2O + phosphatidylcholine (1-18:1, 2-16:1) → H+ + palmitoleate + 1-acylglycerophosphocholine (18:1)  (lipid particle)
   Genes: TGL4 [YKR089C]
   Evidence: PMID 22345606

74. PC phospholipase A2 (1-16:0, 2-18:1), lipid particle, EC 3.1.1.3
   H2O + phosphatidylcholine (1-16:0, 2-18:1) → H+ + oleate + 1-acylglycerophosphocholine (16:0)  (lipid particle)
   Genes: TGL4 [YKR089C]
   Evidence: PMID 22345606

75. PC phospholipase A2 (1-16:1, 2-18:1), lipid particle, EC 3.1.1.3
   H2O + phosphatidylcholine (1-16:1, 2-18:1) → H+ + oleate + 1-acylglycerophosphocholine (16:1)  (lipid particle)
   Genes: TGL4 [YKR089C]
   Evidence: PMID 22345606

76. PC phospholipase A2 (1-18:0, 2-18:1), lipid particle, EC 3.1.1.3
   H2O + phosphatidylcholine (1-18:0, 2-18:1) → H+ + oleate + 1-acylglycerophosphocholine (18:0)  (lipid particle)
   Genes: TGL4 [YKR089C]
   Evidence: PMID 22345606

77. PC phospholipase A2 (1-18:1, 2-18:1), lipid particle, EC 3.1.1.3
   H2O + phosphatidylcholine (1-18:1, 2-18:1) → H+ + oleate + 1-acylglycerophosphocholine (18:1)  (lipid particle)
   Genes: TGL4 [YKR089C]
   Evidence: PMID 22345606

78. PE phospholipase A2 (1-16:0, 2-16:1), lipid particle, EC 3.1.1.3
   H2O + phosphatidylethanolamine (1-16:0, 2-16:1) → H+ + palmitoleate + 1-acylglycerophosphoethanolamine (16:0)  (lipid particle)
   Genes: TGL4 [YKR089C]
   Evidence: PMID 22345606

79. lysoPE (1-16:0) oleoyl-CoA acyltransferase, lipid particle, EC 3.1.1.3
   oleoyl-CoA + 1-acylglycerophosphoethanolamine (16:0) → coenzyme A + phosphatidylethanolamine (1-16:0, 2-18:1)  (lipid particle)
   Genes: TGL3 [YMR313C]
   Evidence: PMID 20016004

80. PE phospholipase A2 (1-16:0, 2-18:1), lipid particle, EC 3.1.1.3
   H2O + phosphatidylethanolamine (1-16:0, 2-18:1) → H+ + oleate + 1-acylglycerophosphoethanolamine (16:0)  (lipid particle)
   Genes: TGL4 [YKR089C]
   Evidence: PMID 22345606

81. PE phospholipase A2 (1-16:1, 2-16:1), lipid particle, EC 3.1.1.3
   H2O + phosphatidylethanolamine (1-16:1, 2-16:1) → H+ + palmitoleate + 1-acylglycerophosphoethanolamine (16:1)  (lipid particle)
   Genes: TGL4 [YKR089C]
   Evidence: PMID 22345606

82. lysoPE (1-16:1) oleoyl-CoA acyltransferase, lipid particle, EC 3.1.1.3
   oleoyl-CoA + 1-acylglycerophosphoethanolamine (16:1) → coenzyme A + phosphatidylethanolamine (1-16:1, 2-18:1)  (lipid particle)
   Genes: TGL3 [YMR313C]
   Evidence: PMID 20016004

83. PE phospholipase A2 (1-16:1, 2-18:1), lipid particle, EC 3.1.1.3
   H2O + phosphatidylethanolamine (1-16:1, 2-18:1) → H+ + oleate + 1-acylglycerophosphoethanolamine (16:1)  (lipid particle)
   Genes: TGL4 [YKR089C]
   Evidence: PMID 22345606

84. PE phospholipase A2 (1-18:0, 2-16:1), lipid particle, EC 3.1.1.3
   H2O + phosphatidylethanolamine (1-18:0, 2-16:1) → H+ + palmitoleate + 1-acylglycerophosphoethanolamine (18:0)  (lipid particle)
   Genes: TGL4 [YKR089C]
   Evidence: PMID 22345606

85. lysoPE (1-18:0) oleoyl-CoA acyltransferase, lipid particle, EC 3.1.1.3
   oleoyl-CoA + 1-acylglycerophosphoethanolamine (18:0) → coenzyme A + phosphatidylethanolamine (1-18:0, 2-18:1)  (lipid particle)
   Genes: TGL3 [YMR313C]
   Evidence: PMID 20016004

86. PE phospholipase A2 (1-18:0, 2-18:1), lipid particle, EC 3.1.1.3
   H2O + phosphatidylethanolamine (1-18:0, 2-18:1) → H+ + oleate + 1-acylglycerophosphoethanolamine (18:0)  (lipid particle)
   Genes: TGL4 [YKR089C]
   Evidence: PMID 22345606

87. PE phospholipase A2 (1-18:1, 2-16:1), lipid particle, EC 3.1.1.3
   H2O + phosphatidylethanolamine (1-18:1, 2-16:1) → H+ + palmitoleate + 1-acylglycerophosphoethanolamine (18:1)  (lipid particle)
   Genes: TGL4 [YKR089C]
   Evidence: PMID 22345606

88. lysoPE (1-18:1) oleoyl-CoA acyltransferase, lipid particle, EC 3.1.1.3
   oleoyl-CoA + 1-acylglycerophosphoethanolamine (18:1) → coenzyme A + phosphatidylethanolamine (1-18:1, 2-18:1)  (lipid particle)
   Genes: TGL3 [YMR313C]
   Evidence: PMID 20016004

89. PE phospholipase A2 (1-18:1, 2-18:1), lipid particle, EC 3.1.1.3
   H2O + phosphatidylethanolamine (1-18:1, 2-18:1) → H+ + oleate + 1-acylglycerophosphoethanolamine (18:1)  (lipid particle)
   Genes: TGL4 [YKR089C]
   Evidence: PMID 22345606

90. PA kinase (1-16:0, 2-16:1), Golgi membrane
   phosphatidate (1-16:0, 2-16:1) + H+ + ATP ⇌ ADP + 1,2-diacylglycerol 3-diphosphate (1-16:0, 2-16:1)  (Golgi membrane)
   Note: model.S(1640,2934) curated (PR #222)

91. PA kinase (1-16:1, 2-16:1), Golgi membrane
   phosphatidate (1-16:1, 2-16:1) + H+ + ATP ⇌ ADP + 1,2-diacylglycerol 3-diphosphate (1-16:1, 2-16:1)  (Golgi membrane)
   Note: model.S(1640,2935) curated (PR #222)

92. PA kinase (1-18:0, 2-16:1), Golgi membrane
   phosphatidate (1-18:0, 2-16:1) + H+ + ATP ⇌ ADP + 1,2-diacylglycerol 3-diphosphate (1-18:0, 2-16:1)  (Golgi membrane)
   Note: model.S(1640,2936) curated (PR #222)

93. PA kinase (1-18:1, 2-16:1), Golgi membrane
   phosphatidate (1-18:1, 2-16:1) + H+ + ATP ⇌ ADP + 1,2-diacylglycerol 3-diphosphate (1-18:1, 2-16:1)  (Golgi membrane)
   Note: model.S(1640,2937) curated (PR #222)

94. PA kinase (1-16:0, 2-18:1), Golgi membrane
   phosphatidate (1-16:0, 2-18:1) + H+ + ATP ⇌ ADP + 1,2-diacylglycerol 3-diphosphate (1-16:0, 2-18:1)  (Golgi membrane)
   Note: model.S(1640,2938) curated (PR #222)

95. PA kinase (1-16:1, 2-18:1), Golgi membrane
   phosphatidate (1-16:1, 2-18:1) + H+ + ATP ⇌ ADP + 1,2-diacylglycerol 3-diphosphate (1-16:1, 2-18:1)  (Golgi membrane)
   Note: model.S(1640,2939) curated (PR #222)

96. PA kinase (1-18:0, 2-18:1), Golgi membrane
   phosphatidate (1-18:0, 2-18:1) + H+ + ATP ⇌ ADP + 1,2-diacylglycerol 3-diphosphate (1-18:0, 2-18:1)  (Golgi membrane)
   Note: model.S(1640,2940) curated (PR #222)

97. PA kinase (1-18:1, 2-18:1), Golgi membrane
   phosphatidate (1-18:1, 2-18:1) + H+ + ATP ⇌ ADP + 1,2-diacylglycerol 3-diphosphate (1-18:1, 2-18:1)  (Golgi membrane)
   Note: model.S(1640,2941) curated (PR #222)

Subsystem: Glycerolipid metabolism